Cardiolipin Biosynthesis CL(16:1(11Z)/18:0/18:1(11Z)/18:1(11Z)) (PW012738)

Organism: Saccharomyces cerevisiae S288C
Source: YMDB

Proteins
Probable 1-acyl-sn-glycerol-3-phosphate acyltransferase (SLC1, YDL052C, P33333); Glycerol-3-phosphate O-acyltransferase 1 (GPT1, YBL011W, P32784); Glycerol-3-phosphate O-acyltransferase 2 (GPT2, YKR067W, P36148); Lysophospholipid acyltransferase (ALE1, YOR175C, Q08548); CDP-diacylglycerol--glycerol-3-phosphate 3-phosphatidyltransferase (PGS1, YCL004W, P25578); Phosphatidate cytidylyltransferase (CDS1, YBR029C, P38221); Cardiolipin synthase (CRD1, YDL142C, Q07560); Lipase 5 (TGL5, YOR081C, Q12043); Lipase 4 (TGL4, YKR089C, P36165); Phosphatidylglycerophosphatase GEP4, mitochondrial (GEP4, YHR100C, P38812); Taz1p (N1NWI7); Cld1p (N1P9W4); Mitochondrial distribution and morphology protein 35 (MDM35, YKL053C-A, O60200); Mitochondrial distribution and morphology protein 10 (MDM10, YAL010C, P18409); Maintenance of mitochondrial morphology protein 1 (MMM1, YLL006W, P41800); Mitochondrial distribution and morphology protein 34 (MDM34, YGL219C, P53083); Phosphatidate cytidylyltransferase, mitochondrial (TAM41, YGR046W, P53230); Protein UPS1, mitochondrial (UPS1, YLR193C, Q05776); Lysophosphatidic acid:oleoyl-CoA acyltransferase 1 (LOA1, YPR139C, Q06508); Mitochondrial distribution and morphology protein 12 (MDM12, YOL009C, Q92328)

Metabolites
Coenzyme A; Glycerol 3-phosphate; Pyrophosphate; LPA(16:0/0:0); Cytidine triphosphate; Palmityl-CoA; Dihydroxyacetone phosphate; Cytidine monophosphate; NADPH; NADP; hexadec-2-enoyl-CoA; palmitoyl-CoA; hydron; water; phosphate; PA(16:0/16:1(9Z)); CL(16:1(11Z)/18:0/18:1(11Z)/18:1(11Z)); 1-MLCL(0:0/16:0/16:0/16:0); 2-MLCL(16:0/16:0/16:0/0:0); CDP-DG(16:1(11Z)/18:0); CDP-DG(18:1(11Z)/18:1(11Z)); PA(16:1(11Z)/18:0); PGP(16:1(11Z)/18:0); PG(16:1(11Z)/18:0); Glycerone phosphate

Reactions of these enzymes among the pathway's metabolites
1. PA(16:1(11Z)/18:0) + Hydrogen Ion + Cytidine triphosphate => Pyrophosphate + CDP-DG(16:1(11Z)/18:0); enzyme: Phosphatidate cytidylyltransferase (CDS1), Phosphatidate cytidylyltransferase, mitochondrial (TAM41)
2. CDP-DG(16:1(11Z)/18:0) + Glycerol 3-phosphate => PGP(16:1(11Z)/18:0) + Hydrogen Ion + Cytidine monophosphate; enzyme: CDP-diacylglycerol--glycerol-3-phosphate 3-phosphatidyltransferase (PGS1)
3. PGP(16:1(11Z)/18:0) + Water => Phosphate + PG(16:1(11Z)/18:0); enzyme: Phosphatidylglycerophosphatase GEP4, mitochondrial (GEP4)
4. PG(16:1(11Z)/18:0) + CDP-DG(18:1(11Z)/18:1(11Z)) => Cytidine monophosphate + Hydrogen Ion + CL(16:1(11Z)/18:0/18:1(11Z)/18:1(11Z)); enzyme: Cardiolipin synthase (CRD1)
5. CL(16:1(11Z)/18:0/18:1(11Z)/18:1(11Z)) => 1-MLCL(0:0/16:0/16:0/16:0); enzyme: Cld1p (N1P9W4)
6. 2-MLCL(16:0/16:0/16:0/0:0) => CL(16:1(11Z)/18:0/18:1(11Z)/18:1(11Z)); enzyme: Taz1p (N1NWI7)